A KEGG organism pathway
Organism: Wolbachia endosymbiont of Howardula sp. HA_SPA (Prokaryotes > Bacteria > Alphaproteobacteria > Wolbachia)
Derived from the reference map by orthology, which does not show that the pathway is active here.
Only part of this genome's gene assignments is listed here.

Reactions:
D-Fructose 1,6-bisphosphate => D-Fructose 6-phosphate. D-Fructose 1,6-bisphosphate + H2O <=> D-Fructose 6-phosphate + Orthophosphate (R00762, EC 3.1.3.11). Catalysed by fructose-1,6-bisphosphatase II: glpX (MC061_01295).
D-Fructose 6-phosphate + D-Glyceraldehyde 3-phosphate <=> D-Erythrose 4-phosphate + D-Xylulose 5-phosphate (R01067, EC 2.2.1.1). Catalysed by transketolase: tkt (MC061_02030).
Sedoheptulose 7-phosphate + D-Glyceraldehyde 3-phosphate <=> D-Ribose 5-phosphate + D-Xylulose 5-phosphate (R01641, EC 2.2.1.1). Catalysed by transketolase: tkt.
D-Xylulose 5-phosphate => D-Ribulose 5-phosphate. D-Ribulose 5-phosphate <=> D-Xylulose 5-phosphate (R01529, EC 5.1.3.1). Catalysed by ribulose-phosphate 3-epimerase: rpe (MC061_00880).
Oxaloacetate => (S)-Malate. (S)-Malate + NAD+ <=> Oxaloacetate + NADH + H+ (R00342, EC 1.1.1.37). Catalysed by malate dehydrogenase: mdh (MC061_00910).
Pyruvate => Phosphoenolpyruvate. ATP + Pyruvate + Orthophosphate <=> AMP + Phosphoenolpyruvate + Diphosphate (R00206, EC 2.7.9.1). Catalysed by pyruvate, orthophosphate dikinase: ppdK (MC061_01290).

Name of this pathway: Carbon fixation in photosynthetic organisms - Wolbachia endosymbiont of Howardula sp. HA_SPA
KEGG pathway wenh00710
Class: Metabolism > Energy metabolism

Modules complete in this genome:
CAM (Crassulacean acid metabolism), light (M00169)
